Pyrimidine catabolism in an organism or community that the file does not name
Subsystem of 49688 (SBRG/Pseudomonas_putida_GEMs), a genome-scale metabolic model of an organism or community that the file does not name. It holds 5 reactions and 4 genes.
The model file names no subsystems; reactions are grouped by the subsystem or pathway that their identifiers have in BiGG, VMH, KEGG or MetaCyc, so a group may be only a fragment of its pathway.

- 5,6-dihydrouracil + H2O → N-Carbamoyl-beta-alanine + H+ in the cytosol. dihydropyrimidinase 5 6 dihydrouracil (EC 3.5.2.2), encoded by PP_4036.
- N-Carbamoyl-beta-alanine + H2O + 2 H+ → Beta-Alanine + CO2 + Ammonium in the cytosol. b ureidopropionase (EC 3.5.1.6), encoded by PP_4034.
- 5,6-Dihydrothymine + H2O → 3-Ureidoisobutyrate + H+ in the cytosol. dihydropyrimidinase dihydrothymine (EC 3.5.2.2), encoded by PP_4036.
- 5,6-dihydrouracil + NADP+ ⇌ H+ + NADPH + Uracil in the cytosol. dihydrouracil dehydrogenase NADP (EC 1.3.1.2), encoded by PP_4038 and PP_4037.
- 5,6-Dihydrothymine + NADP+ ⇌ H+ + NADPH + Thymine in the cytosol. dihydrothymin dehydrogenase NADP (EC 1.3.1.2), encoded by PP_4038 and PP_4037.